226185.9 (emmamglass/PATHGENN): Alanine, aspartate and glutamate metabolism
Organism: Enterococcus faecalis V583
15 reactions and 22 genes.
The model file names no subsystems; reactions are grouped by the subsystem or pathway that their identifiers have in BiGG, VMH, KEGG or MetaCyc, so a group may be only a fragment of its pathway.
Identifiers like tac:Ta0338 are KEGG genes, often of other species, which seem to stand in for this genome's matching genes.

1. ASNN (rxn30618_c), EC 3.5.1.1, 3.5.1.38
   L-Asparagine + H2O => NH3 + L-Aspartate  (cytosol)
   Genes: tac:Ta0338 or lec:LGMK_02530 or efa:EF1163

2. 2-oxoglutarate-glutamate aminotransferase (rxn30355_c), EC 2.6.1.1
   2-Oxoglutarate + L-Aspartate <=> L-Glutamate + Oxaloacetate  (cytosol)
   Genes: pfu:PF0522

3. GOGAT (rxn27889_c), EC 1.4.1.13
   NADP + 2 L-Glutamate <=> NADPH + 2-Oxoglutarate + L-Glutamine + H+  (cytosol)
   Genes: efa:EF2560 or dtn:DTL3_1652

4. Glutamate Dehydrogenase 2 (rxn27887_c), EC 1.4.1.3, 1.4.1.4
   H2O + NADP + L-Glutamate <=> NADPH + NH3 + 2-Oxoglutarate + H+  (cytosol)
   Genes: efa:EF2560 or efa:EF1415 or dtn:DTL3_1652

5. ALT (rxn38029_c), EC 2.6.1.2
   2-Oxoglutarate + L-Alanine <=> Pyruvate + L-Glutamate  (cytosol)
   Genes: efa:EF1314 or bpsc:BBPC_0939

6. Alanine--Glyoxylate Aminotransferase (rxn32557_c), EC 2.6.1.44
   L-Alanine + Glyoxalate <=> Pyruvate + Glycine  (cytosol)
   Genes: tfr:BR63_07000

7. Glucosamine--Fructose-6-Phosphate Aminotransferase (Isomerizing) (rxn32371_c), EC 2.6.1.16
   L-Glutamine + D-fructose-6-phosphate <=> L-Glutamate + D-Glucosamine phosphate  (cytosol)
   Genes: cep:Cri9333_0264 or efa:EF2151 or lfb:C1X05_09295 or eda:GWR55_17060

8. Glutamate-Ammonia Ligase (rxn19836_c), EC 6.3.1.2
   ATP + NH3 + L-Glutamate => ADP + Phosphate + L-Glutamine + H+  (cytosol)
   Genes: efa:EF2159

9. GLUN (rxn30680_c), EC 3.5.1.2, 3.5.1.38, 6.3.5.4
   H2O + L-Glutamine => NH3 + L-Glutamate  (cytosol)
   Genes: haxi:HAALTHF_04080n or efa:EF1716 or efa:EF1717

10. GLUDC (rxn34786_c), EC 4.1.1.15
   L-Glutamate + H+ => CO2 + GABA  (cytosol)
   Genes: dalk:DSCA_19510

11. 2-Oxoglutaramate amidohydrolase (rxn31885_c), EC 3.5.1.-, 3.5.1.111, 3.5.1.3
   2-Oxoglutaramate + H2O <=> NH3 + 2-Oxoglutarate  (cytosol)
   Genes: cthm:CFE_0449

12. 2-Oxosuccinamate amidohydrolase (rxn24177_c), EC 3.5.1.-, 3.5.1.3
   2-Oxosuccinamate + H2O <=> NH3 + Oxaloacetate  (cytosol)
   Genes: cthm:CFE_0449

13. L-Aspartate 4-Carboxy-Lyase (L-Alanine-Forming) (rxn00279_c), EC 4.1.1.12
   L-Aspartate + H+ => CO2 + L-Alanine  (cytosol)
   Genes: efa:EF1037

14. L-Asparagine:2-oxo-acid aminotransferase (rxn05984_c), EC 2.6.1.14
   2-Oxo acid + L-Asparagine <=> 2-Oxosuccinamate + L-Amino acid  (cytosol)
   Genes: efa:EF2372

15. (S)-1-Pyrroline-5-Carboxylate:Nadp+ Oxidoreductase (rxn00504_c), EC 1.5.1.12
   2 H2O + NADP + 1-Pyrroline-5-carboxylate => NADPH + L-Glutamate + H+  (cytosol)

Genes: efa:EF2560, dtn:DTL3_1652, efa:EF1415, efa:EF1314, bpsc:BBPC_0939, pfu:PF0522, cep:Cri9333_0264, efa:EF2151, lfb:C1X05_09295, eda:GWR55_17060, tac:Ta0338, lec:LGMK_02530, efa:EF1163, tfr:BR63_07000, haxi:HAALTHF_04080n, efa:EF1716, efa:EF1717, cthm:CFE_0449, efa:EF2159, efa:EF2372, efa:EF1037, dalk:DSCA_19510